One subsystem of AGORA 1.03 Ureibacillus thermosphaericus str. Thermo-BF, a genome-scale metabolic model of Ureibacillus thermosphaericus str. Thermo-BF: 4 reactions and 6 genes.

reaction | equation | compartment | EC | gene rule | PMID
Aminobutyraldehyde Dehydrogenase | 4-Aminobutanal + Water + Nicotinamide adenine dinucleotide → 4-Aminobutanoate + 2 proton + Nicotinamide adenine dinucleotide - reduced | cytosol | 1.2.1.-, 1.2.1.19, 1.2.1.3 | (g.24961.CDS.1639 or g.24961.CDS.1786 or g.24961.CDS.1290 or g.24961.CDS.2387) or g.24961.CDS.911 | -
4-Aminobutyraldehyde:nad[c]+ oxidoreductase | 4-Aminobutanal + Water + Nicotinamide adenine dinucleotide phosphate ⇌ 4-Aminobutanoate + 2 proton + Nicotinamide adenine dinucleotide phosphate - reduced | cytosol | - | g.24961.CDS.1639 or g.24961.CDS.1786 or g.24961.CDS.1290 or g.24961.CDS.2387 | -
Aspartate 1-Decarboxylase | L-aspartate(1-) + proton → beta-alanine + carbon dioxide | cytosol | 4.1.1.11, 4.1.1.15 | 1160707.3.peg.236 | -
Beta-Aminopropion Aldehyde:NAD+ Oxidoreductase | beta-Aminopropion aldehyde + Water + Nicotinamide adenine dinucleotide → beta-alanine + 2 proton + Nicotinamide adenine dinucleotide - reduced | cytosol | - | g.24961.CDS.1786 or g.24961.CDS.1639 or g.24961.CDS.1290 or g.24961.CDS.2387 | -

Genes: g.24961.CDS.1639, g.24961.CDS.1786, g.24961.CDS.1290, g.24961.CDS.2387, g.24961.CDS.911, 1160707.3.peg.236

Subsystem: beta-Alanine metabolism